One subsystem of The Consensus Genome-Scale Metabolic Model of Yeast (hongzhonglu/digital_cell_course), a genome-scale metabolic model of Saccharomyces cerevisiae S288C: 6 reactions and 3 genes.

1. H+ transport, mitochondrion-mitochondrial membrane
   H+ [mitochondrion] ⇌ H+ [mitochondrial membrane]

2. glycerol 3-phosphate transport, mitochondrion-mitochondrial membrane
   glycerol 3-phosphate [mitochondrion] ⇌ glycerol 3-phosphate [mitochondrial membrane]

3. CMP transport, mitochondrion-mitochondrial membrane
   CMP [mitochondrion] ⇌ CMP [mitochondrial membrane]
   Genes: RIM2 [YBR192W]

4. CTP transport, mitochondrion-mitochondrial membrane
   CTP [mitochondrion] ⇌ CTP [mitochondrial membrane]
   Genes: RIM2 [YBR192W]

5. phosphate transport, mitochondrion-mitochondrial membrane
   phosphate [mitochondrion] ⇌ phosphate [mitochondrial membrane]
   Genes: PIC2 [YER053C] or MIR1 [YJR077C]

6. diphosphate transport, mitochondrion-mitochondrial membrane
   diphosphate [mitochondrion] ⇌ diphosphate [mitochondrial membrane]

Genes: RIM2, PIC2, MIR1

Subsystem: Transport [m, mm]